One subsystem of reduced_model_S27 (LewisLabUCSD/iCHO3K), a genome-scale metabolic model of an organism or community that the file does not name: 29 reactions and 39 genes.

reaction | equation | compartment | EC | gene rule | PMID
isoleucine transaminase | 2-oxoglutarate + l-isoleucine ⇌ l-glutamate(1-) + (s)-3-methyl-2-oxopentanoate | cytosol | 2.6.1.42 | Bcat1 | -
leucine transaminase | 2-oxoglutarate + l-leucine ⇌ l-glutamate(1-) + 4-methyl-2-oxopentanoate | cytosol | 2.6.1.42, 2.6.1.6, 2.6.1.67 | Bcat1 | -
valine transaminase | 2-oxoglutarate + l-valine ⇌ l-glutamate(1-) + 3-methyl-2-oxobutanoate | cytosol | 2.6.1.42, 2.6.1.6 | Bcat1 | -
2-oxoisovalerate dehydrogenase (acylating; 4-methyl-2-oxopentaoate), mitochondrial | CoA + NAD+ + 4-methyl-2-oxopentanoate → NADH + co2 + isovaleryl-coa | mitochondrion | 1.2.1, 1.2.1.25 | (LOC100759869 and Bckdhb and Bckdha and Dld) or (Bckdha and Bckdhb and LOC100759869 and LOC100774281) | -
acyl-CoA dehydrogenase (isovaleryl-CoA), mitochondrial | FAD + isovaleryl-coa → FADH2 + 3-methylbut-2-enoyl-coa | mitochondrion | 1.3.8.4, 1.3.8.7, 1.3.99.10 | Ivd | -
methylcrotonoyl-CoA carboxylase, mitochondrial | atp c10h12n5o13p3 + bicarbonate + 3-methylbut-2-enoyl-coa → H+ + adp c10h12n5o10p2 + phosphate + 3-methylglutaconyl-coa | mitochondrion | 6.4.1.4 | Mccc1 and Mccc2 | -
methylglutaconyl-CoA hydratase (reversible), mitochondrial | h2o + 3-methylglutaconyl-coa ⇌ hydroxymethylglutaryl coa c27h39n7o20p3s | mitochondrion | 4.2.1.18 | Auh | -
3-Methylbutanoyl Coenzyme A: (Acceptor) 2, 3-Oxidoreductase Valine, Leucine And Isoleucine Degradation | ubiquinone-10 + isovaleryl-coa ⇌ ubiquinol-10 + 3-methylbut-2-enoyl-coa | mitochondrion | - | Acadm or Ivd | -
2-oxoisovalerate dehydrogenase (acylating; 3-methyl-2-oxobutanoate), mitochondrial | CoA + NAD+ + 3-methyl-2-oxobutanoate → NADH + co2 + isobutyryl-coa | mitochondrion | 1.2.1.25 | (LOC100759869 and Bckdhb and Bckdha and Dld) or (Bckdha and Bckdhb and LOC100759869 and LOC100774281) | -
2-Methylpropanoyl Coenzyme A:Oxygen 2, 3-Oxidoreductase Valine, Leucine And Isoleucine Degradation | ubiquinone-10 + isobutyryl-coa → ubiquinol-10 + 2-methylprop-2-enoyl-coa | mitochondrion | - | Acads | -
3-hydroxyacyl-CoA dehydratase (3-hydroxyisobutyryl-CoA) (mitochondria) | h2o + 2-methylprop-2-enoyl-coa ⇌ (s)-3-hydroxyisobutyryl-coa | mitochondrion | 4.2.1.17 | Echs1 or (Hadha and Hadhb) or Ehhadh | -
3-hydroxyisobutyryl-CoA hydrolase, mitochondrial | h2o + (s)-3-hydroxyisobutyryl-coa → CoA + H+ + 3-hydroxy-2-methylpropanoate | mitochondrion | 3.1.2.4 | Hibch | -
3-hydroxyisobutyrate dehydrogenase, mitochondrial | NAD+ + 3-hydroxy-2-methylpropanoate ⇌ H+ + NADH + 2-methyl-3-oxopropanoate | mitochondrion | 1.1.1.31 | Hibadh | -
malonate-semialdehyde dehydrogenase (acetylating), mitochondrial | CoA + NAD+ + 2-methyl-3-oxopropanoate → H+ + NADH + (r)-methylmalonyl-coa(5-) | mitochondrion | 1.2.1.18 | Aldh6a1 | -
methylmalonyl-CoA epimerase/racemase | (r)-methylmalonyl-coa(5-) ⇌ (s)-methylmalonyl-coa(5-) | mitochondrion | 5.1.99.1 | Mcee | -
Methylmalonyl-CoA decarboxylase, mitochondrial | H+ + (s)-methylmalonyl-coa(5-) → co2 + propanoyl-coa | mitochondrion | 4.1.1.41, 4.1.1.9 | Mlycd | -
acetyl-CoA C-acetyltransferase, mitochondrial | CoA + 2-methyl-3-acetoacetyl-coa ⇌ acetyl-coa + propanoyl-coa | mitochondrion | 2.3.1.16, 2.3.1.9 | Acat1 | -
Propionyl-CoA carboxylase, mitochondrial | atp c10h12n5o13p3 + bicarbonate + propanoyl-coa → H+ + adp c10h12n5o10p2 + phosphate + (s)-methylmalonyl-coa(5-) | mitochondrion | 6.4.1.3 | Pccb and Pcca | -
(S)-Methylmalonyl-CoA hydrolase | h2o + (s)-methylmalonyl-coa(5-) → CoA + H+ + methylmalonate | mitochondrion | 3.1.2.17 | Acsf3 or Acsf2 | -
(S)-Methylmalonate semialdehyde:NAD+ oxidoreductase, mitochondrial | h2o + NAD+ + 2-methyl-3-oxopropanoate ⇌ 2 H+ + NADH + methylmalonate | mitochondrion | 1.2.1.3 | Aldh7a1 or Aldh2 or LOC100757658 or Aldh9a1 or Aldh1b1 | -
methylmalonyl-CoA mutase | (r)-methylmalonyl-coa(5-) ⇌ succinyl-coa | mitochondrion | 5.4.99.2 | Mmut | -
3-oxoacid CoA-transferase | succinyl-coa + acetoacetate ⇌ succinate + acetoacetyl-coa | mitochondrion | 2.8.3.5 | Oxct1 or LOC100771204 or LOC100772647 or LOC113833845 | -
(S)-3-Hydroxyisobutyryl Coenzyme A Hydro-Lyase Valine, Leucine And Isoleucine Degradation | h2o + 2-methylprop-2-enoyl-coa → 3-hydroxyisobutyryl coenzyme a | mitochondrion | - | Hadha and Ehhadh and Echs1 | -
RE3326 | dihydrolipoamide c8h17nos2 + isobutyryl-coa ⇌ CoA + s-(2-methylpropanoyl)-dihydrolipoamide | mitochondrion | - | Bckdhb | -
Dihydrolipoyllysine-residue (2-methylpropanoyl)transferase, Isovaleryl-CoA forming | CoA + s-(2-methylpropanoyl)-dihydrolipoamide → dihydrolipoamide c8h17nos2 + isobutyryl-coa | mitochondrion | 2.3.1.168 | LOC100759869 | -
2-oxoisovalerate dehydrogenase (acylating; 3-methyl-2-oxopentanoate), mitochondrial | CoA + NAD+ + (s)-3-methyl-2-oxopentanoate → NADH + co2 + 2-methylbutanoyl-coa | mitochondrion | 1.2.1, 1.2.1.25 | (LOC100759869 and Bckdhb and Bckdha and Dld) or (Bckdha and Bckdhb and LOC100759869 and LOC100774281) | -
acyl-CoA dehydrogenase (2-methylbutanoyl-CoA), mitochondrial | FAD + 2-methylbutanoyl-coa → FADH2 + trans-2-methylbut-2-enoyl-coa | mitochondrion | 1.3.99.3 | Acadsb | -
2-Methylprop-2-enoyl-CoA (2-Methylbut-2-enoyl-CoA), mitochondrial | h2o + trans-2-methylbut-2-enoyl-coa ⇌ (s)-3-hydroxy-2-methylbutyryl-coa | mitochondrion | 4.2.1.17 | Echs1 or (Hadha and Hadhb) or Ehhadh | -
3-hydroxyacyl-CoA dehydrogenase (2-Methylacetoacetyl-CoA), mitochondrial | NAD+ + (s)-3-hydroxy-2-methylbutyryl-coa ⇌ H+ + NADH + 2-methyl-3-acetoacetyl-coa | mitochondrion | 1.1.1.178, 1.1.1.35 | Hsd17b10 or Ehhadh or Hadh | -

Genes: LOC100759869, Hibch, Acat1, Acadsb, Ivd, Echs1, Hadha, Hadhb, Ehhadh, Hsd17b10, Hadh, Hibadh, Bcat1, Mccc1, Mccc2, Auh, Mlycd, Mcee, Mmut, Aldh6a1, Oxct1, LOC100771204, LOC100772647, LOC113833845, Bckdhb, Bckdha, Dld, LOC100774281, Pccb, Pcca, Acads, Acsf3, Acsf2, Aldh7a1, Aldh2, LOC100757658, Aldh9a1, Aldh1b1, Acadm

Subsystem: VALINE, LEUCINE, AND ISOLEUCINE METABOLISM